Methylglyoxal Metabolism in Faecalicoccus pleomorphus DSM 20574
Subsystem of EMBL GEMs Faecalicoccus pleomorphus DSM 20574, a genome-scale metabolic model of Faecalicoccus pleomorphus DSM 20574. It holds 3 reactions and 2 genes.
The model file names no subsystems; reactions are grouped by the subsystem or pathway that their identifiers have in BiGG, VMH, KEGG or MetaCyc, so a group may be only a fragment of its pathway.

reaction | equation | compartment | EC | gene rule | PMID
GLYOX: Hydroxyacylglutathione hydrolase | H2O + (R)-S-Lactoylglutathione => Reduced glutathione + H+ + D-Lactate | cytosol | 3.1.2.6 | DYD58_RS03585 [WP_022789878_1] | -
LCARR: Lacaldehyde reductase (R-propane-1,2-diol forming) | H+ + D-Lactaldehyde + NADH <=> (R)-Propane-1,2-diol + NAD+ | cytosol | 1.1.1.77 | fucO [WP_022790670_1] | -
MGSA: Methylglyoxal synthase | Dihydroxyacetone phosphate => Methylglyoxal + Phosphate | cytosol | 4.2.3.3 | none (spontaneous) | -

Genes: DYD58_RS03585, fucO